# Nucleotide metabolism - Pedobacter cryoconitis
KEGG pathway pcm01232
Organism: Pedobacter cryoconitis (Prokaryotes > Bacteria > Bacteroidota > Pedobacter)
Derived from the reference map by orthology, which does not show that the pathway is active here.
Class: Pathway map

Deoxyribonucleotide biosynthesis, ADP/GDP/CDP/UDP => dATP/dGTP/dCTP/dUTP (module M00053, complete in this genome):
1) ADP => dADP. dADP + Thioredoxin disulfide + H2O <=> Thioredoxin + ADP (R02017, EC 1.17.4.1). Catalysed by ribonucleoside-diphosphate reductase alpha chain: AY601_1683, AY601_3554; ribonucleoside-diphosphate reductase beta chain: AY601_1682, AY601_3555.
2) dADP <=> dATP. ATP + dADP <=> ADP + dATP (R01137, EC 2.7.4.6). Catalysed by nucleoside-diphosphate kinase: AY601_3673.
3) New starting compound: GDP => dGDP. dGDP + Thioredoxin disulfide + H2O <=> GDP + Thioredoxin (R02019, EC 1.17.4.1). Catalysed by ribonucleoside-diphosphate reductase alpha chain: AY601_1683, AY601_3554; ribonucleoside-diphosphate reductase beta chain: AY601_1682, AY601_3555.
4) dGDP <=> dGTP. ATP + dGDP <=> ADP + dGTP (R01857, EC 2.7.4.6). Catalysed by nucleoside-diphosphate kinase: AY601_3673.
5) New starting compound: CDP => dCDP. dCDP + Thioredoxin disulfide + H2O <=> Thioredoxin + CDP (R02024, EC 1.17.4.1). Catalysed by ribonucleoside-diphosphate reductase alpha chain: AY601_1683, AY601_3554; ribonucleoside-diphosphate reductase beta chain: AY601_1682, AY601_3555.
6) dCDP <=> dCTP. ATP + dCDP <=> ADP + dCTP (R02326, EC 2.7.4.6). Catalysed by nucleoside-diphosphate kinase: AY601_3673.
7) New starting compound: UDP <=> dUDP. dUDP + Thioredoxin disulfide + H2O <=> Thioredoxin + UDP (R02018, EC 1.17.4.1). Catalysed by ribonucleoside-diphosphate reductase alpha chain: AY601_1683, AY601_3554; ribonucleoside-diphosphate reductase beta chain: AY601_1682, AY601_3555.
8) dUDP <=> dUTP. ATP + dUDP <=> ADP + dUTP (R02331, EC 2.7.4.6). Catalysed by nucleoside-diphosphate kinase: AY601_3673.

Guanine ribonucleotide biosynthesis, IMP => GDP,GTP (module M00050, complete in this genome):
1) IMP => Xanthosine 5'-phosphate. IMP + NAD+ + H2O <=> Xanthosine 5'-phosphate + NADH + H+ (R01130, EC 1.1.1.205). Catalysed by IMP dehydrogenase: AY601_1123, AY601_2530.
2) Xanthosine 5'-phosphate => GMP. ATP + Xanthosine 5'-phosphate + Ammonia <=> AMP + Diphosphate + GMP (R01230, EC 6.3.5.2). Catalysed by GMP synthase (glutamine-hydrolysing): AY601_3357. Alternatively: ATP + Xanthosine 5'-phosphate + L-Glutamine + H2O <=> AMP + Diphosphate + GMP + L-Glutamate (R01231, EC 6.3.5.2). Catalysed by GMP synthase (glutamine-hydrolysing): AY601_3357.
3) GMP <=> GDP. ATP + GMP <=> ADP + GDP (R00332, EC 2.7.4.8). Catalysed by guanylate kinase: AY601_4320.
4) GDP <=> GTP. ATP + GDP <=> ADP + GTP (R00330, EC 2.7.4.6). Catalysed by nucleoside-diphosphate kinase: AY601_3673.

Pyrimidine ribonucleotide biosynthesis, UMP => UDP/UTP,CDP/CTP (module M00052, complete in this genome):
1) UMP <=> UDP. ATP + UMP <=> ADP + UDP (R00158, EC 2.7.4.22). Catalysed by uridylate kinase: AY601_4010.
2) UDP <=> UTP. ATP + UDP <=> ADP + UTP (R00156, EC 2.7.4.6). Catalysed by nucleoside-diphosphate kinase: AY601_3673.
3) UTP => CTP. ATP + UTP + Ammonia <=> ADP + Orthophosphate + CTP (R00571, EC 6.3.4.2). Catalysed by CTP synthase: AY601_0637. Alternatively: ATP + UTP + L-Glutamine + H2O <=> ADP + Orthophosphate + CTP + L-Glutamate (R00573, EC 6.3.4.2). Catalysed by CTP synthase: AY601_0637.
4) CTP <=> CDP. ATP + CDP <=> ADP + CTP (R00570, EC 2.7.4.6). Catalysed by nucleoside-diphosphate kinase: AY601_3673.

Adenine ribonucleotide biosynthesis, IMP => ADP,ATP (module M00049, complete in this genome):
1) IMP => N6-(1,2-Dicarboxyethyl)-AMP. GTP + IMP + L-Aspartate <=> GDP + Orthophosphate + N6-(1,2-Dicarboxyethyl)-AMP (R01135, EC 6.3.4.4). Catalysed by adenylosuccinate synthase: AY601_1896, AY601_3285.
2) N6-(1,2-Dicarboxyethyl)-AMP => AMP. N6-(1,2-Dicarboxyethyl)-AMP <=> Fumarate + AMP (R01083, EC 4.3.2.2). Catalysed by adenylosuccinate lyase: AY601_0360.
3) AMP <=> ADP. ATP + AMP <=> 2 ADP (R00127, EC 2.7.4.3). Catalysed by adenylate kinase: AY601_5038.
4) ADP <=> ATP. ATP + NDP <=> ADP + Nucleoside triphosphate (R00331, EC 2.7.4.6). Catalysed by nucleoside-diphosphate kinase: AY601_3673.

Pyrimidine deoxyribonucleotide biosynthesis, UDP => dTTP (module M00938, partly present):
1) UDP <=> dUDP. Reaction R02018 (AY601_1683, AY601_3554, AY601_1682, AY601_3555), as in step 7 of module M00053.
2) dUDP <=> dUTP. Reaction R02331 (AY601_3673), as in step 8 of module M00053.
3) dUTP => dUMP. dUTP + H2O <=> dUMP + Diphosphate (R02100, EC 3.6.1.23). Catalysed by dUTP diphosphatase: AY601_4591.
4) dUMP => dTMP. dUMP + 5,10-Methylenetetrahydrofolate <=> Dihydrofolate + dTMP (R02101, EC 2.1.1.45). Catalysed by thymidylate synthase: AY601_3071.
5) dTMP => dTDP. Reaction R02094. No gene is listed for this step.
6) dTDP <=> dTTP. ATP + dTDP <=> ADP + dTTP (R02093, EC 2.7.4.6). Catalysed by nucleoside-diphosphate kinase: AY601_3673.

Adenine ribonucleotide degradation, AMP => Urate (module M00958, partly present):
1) AMP => IMP. Reaction R00181. No gene is listed for this step.
2) IMP => Inosine. IMP + H2O <=> Inosine + Orthophosphate (R01126, EC 3.1.3.5). Catalysed by 5'-nucleotidase: AY601_1326, AY601_2697, AY601_3263; 5'/3'-nucleotidase: AY601_4882.
3) From the substrate of step 1: AMP => Adenosine. AMP + H2O <=> Adenosine + Orthophosphate (R00183, EC 3.1.3.5). Catalysed by 5'-nucleotidase: AY601_1326, AY601_2697, AY601_3263; 5'/3'-nucleotidase: AY601_4882.
4) Adenosine => Inosine. Adenosine + H2O <=> Inosine + Ammonia (R01560, EC 3.5.4.4). Catalysed by adenosine deaminase: AY601_1208.
5) Inosine <=> Hypoxanthine. Inosine + Orthophosphate <=> Hypoxanthine + alpha-D-Ribose 1-phosphate (R01863, EC 2.4.2.1). Catalysed by purine-nucleoside phosphorylase: AY601_3582; purine/pyrimidine-nucleoside phosphorylase: AY601_1715.
6) Hypoxanthine => Xanthine. Reaction R01768 or R01769. No gene is listed for this step.
7) Xanthine => Urate. Reaction R02103 or R02107. No gene is listed for this step.

Guanine ribonucleotide degradation, GMP => Urate (module M00959, partly present):
1) GMP => Guanosine. GMP + H2O <=> Guanosine + Orthophosphate (R01227, EC 3.1.3.5). Catalysed by 5'-nucleotidase: AY601_1326, AY601_2697, AY601_3263; 5'/3'-nucleotidase: AY601_4882.
2) Guanosine <=> Guanine. Guanosine + Orthophosphate <=> Guanine + alpha-D-Ribose 1-phosphate (R02147, EC 2.4.2.1). Catalysed by purine-nucleoside phosphorylase: AY601_3582; purine/pyrimidine-nucleoside phosphorylase: AY601_1715.
3) Guanine => Xanthine. Reaction R01676. No gene is listed for this step.
4) Xanthine => Urate. Reaction R02103 or R02107. No gene is listed for this step.

Further reactions:
- AMP => Adenine. AMP + H2O <=> Adenine + D-Ribose 5-phosphate (R00182, EC 3.2.2.4). Catalysed by AMP nucleosidase: AY601_0242.
- Adenine <=> AMP. AMP + Diphosphate <=> Adenine + 5-Phospho-alpha-D-ribose 1-diphosphate (R00190, EC 2.4.2.7). Catalysed by adenine phosphoribosyltransferase: AY601_3436.
- Hypoxanthine => IMP. IMP + Diphosphate <=> Hypoxanthine + 5-Phospho-alpha-D-ribose 1-diphosphate (R01132, EC 2.4.2.8). Catalysed by hypoxanthine phosphoribosyltransferase: AY601_4170.
- dGTP => Deoxyguanosine. dGTP + H2O <=> Deoxyguanosine + Triphosphate (R01856, EC 3.1.5.1). Catalysed by dGTPase: AY601_2246.
- dGMP => Deoxyguanosine. dGMP + H2O <=> Deoxyguanosine + Orthophosphate (R01968, EC 3.1.3.5). Catalysed by 5'-nucleotidase: AY601_1326, AY601_2697, AY601_3263; 5'/3'-nucleotidase: AY601_4882.
- Deoxyguanosine <=> Guanine. Deoxyguanosine + Orthophosphate <=> Guanine + 2-Deoxy-D-ribose 1-phosphate (R01969, EC 2.4.2.1). Catalysed by purine-nucleoside phosphorylase: AY601_3582.
- Guanine => GMP. GMP + Diphosphate <=> Guanine + 5-Phospho-alpha-D-ribose 1-diphosphate (R01229, EC 2.4.2.8). Catalysed by hypoxanthine phosphoribosyltransferase: AY601_4170.
- dGMP <=> dGDP. ATP + dGMP <=> ADP + dGDP (R02090, EC 2.7.4.8). Catalysed by guanylate kinase: AY601_4320.
- Uracil => UMP. UMP + Diphosphate <=> Uracil + 5-Phospho-alpha-D-ribose 1-diphosphate (R00966, EC 2.4.2.9). Catalysed by uracil phosphoribosyltransferase: AY601_4493; pyrimidine operon attenuation protein / uracil phosphoribosyltransferase: AY601_3300, AY601_5073.
- UMP => Uridine. UMP + H2O <=> Uridine + Orthophosphate (R00963, EC 3.1.3.5). Catalysed by 5'-nucleotidase: AY601_1326, AY601_2697, AY601_3263; 5'/3'-nucleotidase: AY601_4882.
- Uridine => UMP. ATP + Uridine <=> ADP + UMP (R00964, EC 2.7.1.48). Catalysed by uridine kinase: AY601_0376.
- Uridine => UMP. GTP + Uridine <=> GDP + UMP (R00968, EC 2.7.1.48). Catalysed by uridine kinase: AY601_0376.
- Uridine <=> Uracil. Uridine + Orthophosphate <=> Uracil + alpha-D-Ribose 1-phosphate (R01876, EC 2.4.2.2, 2.4.2.3). Catalysed by uridine phosphorylase: AY601_1418; purine/pyrimidine-nucleoside phosphorylase: AY601_1715.
- CMP => Cytidine. CMP + H2O <=> Cytidine + Orthophosphate (R00511, EC 3.1.3.5). Catalysed by 5'-nucleotidase: AY601_1326, AY601_2697, AY601_3263; 5'/3'-nucleotidase: AY601_4882.
- Cytidine => CMP. ATP + Cytidine <=> ADP + CMP (R00513, EC 2.7.1.48). Catalysed by uridine kinase: AY601_0376.
- CMP <=> CDP. ATP + CMP <=> ADP + CDP (R00512, EC 2.7.4.25). Catalysed by CMP/dCMP kinase: AY601_3297.
- Cytidine => CMP. GTP + Cytidine <=> GDP + CMP (R00517, EC 2.7.1.48). Catalysed by uridine kinase: AY601_0376.
- Cytidine => Uridine. Cytidine + H2O <=> Uridine + Ammonia (R01878, EC 3.5.4.5). Catalysed by cytidine deaminase: AY601_4975.
- Cytidine <=> Cytosine. Cytidine + Orthophosphate <=> Cytosine + alpha-D-Ribose 1-phosphate (R02296, EC 2.4.2.2). Catalysed by purine/pyrimidine-nucleoside phosphorylase: AY601_1715.
- dCMP => dUMP. dCMP + H2O <=> dUMP + Ammonia (R01663, EC 3.5.4.12). Catalysed by dCMP deaminase: AY601_3358.
- dUMP => Deoxyuridine. dUMP + H2O <=> Deoxyuridine + Orthophosphate (R02102, EC 3.1.3.5). Catalysed by 5'-nucleotidase: AY601_1326, AY601_2697, AY601_3263; 5'/3'-nucleotidase: AY601_4882.
- Deoxyuridine => dUMP. ATP + Deoxyuridine <=> ADP + dUMP (R02099, EC 2.7.1.21). Catalysed by thymidine kinase: AY601_3463.
- dCMP => Deoxycytidine. dCMP + H2O <=> Deoxycytidine + Orthophosphate (R01664, EC 3.1.3.5). Catalysed by 5'-nucleotidase: AY601_1326, AY601_2697, AY601_3263; 5'/3'-nucleotidase: AY601_4882.
- Deoxycytidine => dCMP. ATP + Deoxycytidine <=> ADP + dCMP (R01666, EC 2.7.1.74). Catalysed by deoxyadenosine/deoxycytidine kinase: AY601_0640.
- dCMP <=> dCDP. ATP + dCMP <=> ADP + dCDP (R01665, EC 2.7.4.25). Catalysed by CMP/dCMP kinase: AY601_3297.
- Deoxycytidine => Deoxyuridine. Deoxycytidine + H2O <=> Deoxyuridine + Ammonia (R02485, EC 3.5.4.5). Catalysed by cytidine deaminase: AY601_4975.
- dCTP => dUTP. dCTP + H2O <=> dUTP + Ammonia (R02325, EC 3.5.4.13). Catalysed by dCTP deaminase: AY601_3894.
- dTMP => Thymidine. dTMP + H2O <=> Thymidine + Orthophosphate (R01569, EC 3.1.3.5). Catalysed by 5'-nucleotidase: AY601_1326, AY601_2697, AY601_3263; 5'/3'-nucleotidase: AY601_4882.
- Thymidine => dTMP. ATP + Thymidine <=> ADP + dTMP (R01567, EC 2.7.1.21). Catalysed by thymidine kinase: AY601_3463.
- Thymidine <=> Thymine. Thymidine + Orthophosphate <=> Thymine + 2-Deoxy-D-ribose 1-phosphate (R01570, EC 2.4.2.2). Catalysed by purine/pyrimidine-nucleoside phosphorylase: AY601_1715.
- dTTP => dTMP. dTTP + H2O <=> dTMP + Diphosphate (R11323, EC 3.6.1.-). Catalysed by nucleoside triphosphate pyrophosphatase: AY601_0106.
- Adenosine <=> Adenine. Adenosine + Orthophosphate <=> Adenine + alpha-D-Ribose 1-phosphate (R01561, EC 2.4.2.1). Catalysed by purine-nucleoside phosphorylase: AY601_3582; purine/pyrimidine-nucleoside phosphorylase: AY601_1715.
- Xanthine => Xanthosine 5'-phosphate. Xanthosine 5'-phosphate + Diphosphate <=> Xanthine + 5-Phospho-alpha-D-ribose 1-diphosphate (R02142, EC 2.4.2.8). Catalysed by hypoxanthine phosphoribosyltransferase: AY601_4170.
- Xanthosine 5'-phosphate => Xanthosine. Xanthosine 5'-phosphate + H2O <=> Xanthosine + Orthophosphate (R02719, EC 3.1.3.5). Catalysed by 5'-nucleotidase: AY601_1326, AY601_2697, AY601_3263; 5'/3'-nucleotidase: AY601_4882.
- Xanthosine <=> Xanthine. Xanthosine + Orthophosphate <=> Xanthine + alpha-D-Ribose 1-phosphate (R02297, EC 2.4.2.1). Catalysed by purine-nucleoside phosphorylase: AY601_3582; purine/pyrimidine-nucleoside phosphorylase: AY601_1715.
- UTP => UMP. UTP + H2O <=> UMP + Diphosphate (R00662, EC 3.6.1.-). Catalysed by nucleoside triphosphate pyrophosphatase: AY601_0106.
- CTP => CMP. CTP + H2O <=> CMP + Diphosphate (R00515, EC 3.6.1.-). Catalysed by nucleoside triphosphate pyrophosphatase: AY601_0106.
- XTP => Xanthosine 5'-phosphate. XTP + H2O <=> Xanthosine 5'-phosphate + Diphosphate (R02720, EC 3.6.1.66). Catalysed by XTP/dITP diphosphohydrolase: AY601_3697.
- dIDP <=> dITP. ATP + dIDP <=> ADP + dITP (R03530, EC 2.7.4.6). Catalysed by nucleoside-diphosphate kinase: AY601_3673.
- dITP => 2'-Deoxyinosine 5'-phosphate. dITP + H2O <=> 2'-Deoxyinosine 5'-phosphate + Diphosphate (R03531, EC 3.6.1.66). Catalysed by XTP/dITP diphosphohydrolase: AY601_3697.
- 2'-Deoxyinosine 5'-phosphate => Deoxyinosine. 2'-Deoxyinosine 5'-phosphate + H2O <=> Deoxyinosine + Orthophosphate (R12958, EC 3.1.3.5). Catalysed by 5'-nucleotidase: AY601_1326, AY601_2697, AY601_3263; 5'/3'-nucleotidase: AY601_4882.
- Deoxyinosine <=> Hypoxanthine. Deoxyinosine + Orthophosphate <=> Hypoxanthine + 2-Deoxy-D-ribose 1-phosphate (R02748, EC 2.4.2.1). Catalysed by purine-nucleoside phosphorylase: AY601_3582.
- IDP <=> ITP. ATP + IDP <=> ADP + ITP (R00722, EC 2.7.4.6). Catalysed by nucleoside-diphosphate kinase: AY601_3673.
- dAMP <=> dADP. ATP + dAMP <=> ADP + dADP (R01547, EC 2.7.4.3). Catalysed by adenylate kinase: AY601_5038.
- dAMP => Deoxyadenosine. dAMP + H2O <=> Deoxyadenosine + Orthophosphate (R02088, EC 3.1.3.5). Catalysed by 5'-nucleotidase: AY601_1326, AY601_2697, AY601_3263; 5'/3'-nucleotidase: AY601_4882.
- Deoxyadenosine => dAMP. ATP + Deoxyadenosine <=> ADP + dAMP (R02089, EC 2.7.1.76). Catalysed by deoxyadenosine/deoxycytidine kinase: AY601_0640.
- Deoxyadenosine => Deoxyinosine. Deoxyadenosine + H2O <=> Deoxyinosine + Ammonia (R02556, EC 3.5.4.4). Catalysed by adenosine deaminase: AY601_1208.
- Deoxyadenosine <=> Adenine. Deoxyadenosine + Orthophosphate <=> Adenine + 2-Deoxy-D-ribose 1-phosphate (R02557, EC 2.4.2.1). Catalysed by purine-nucleoside phosphorylase: AY601_3582.

Modules complete in this genome:
- Adenine ribonucleotide biosynthesis, IMP => ADP,ATP (M00049)
- Guanine ribonucleotide biosynthesis, IMP => GDP,GTP (M00050)
- Pyrimidine ribonucleotide biosynthesis, UMP => UDP/UTP,CDP/CTP (M00052)
- Deoxyribonucleotide biosynthesis, ADP/GDP/CDP/UDP => dATP/dGTP/dCTP/dUTP (M00053)
